One subsystem of universal_model (complicatedZ/CGP), a genome-scale metabolic model of an organism or community that the file does not name: 3 reactions and 4 genes.

1. acetyl-CoA:pseudotropine O-acetyltransferase
   Acetyl-CoA + Pseudotropine <-> CoA + Acetylpseudotropine  (cytosol)
   Genes: WP_003420701.1 or WP_003436909.1 or WP_009897622.1

2. acyl-CoA:pseudotropine O-acyltransferase
   Acyl coenzyme A + Pseudotropine <-> CoA + H+ + O-Acylpseudotropine  (cytosol)
   Genes: WP_003420701.1 or WP_003436909.1 or WP_009897622.1

3. 2-Aminoadipate 6-semialdehyde, EC 1.2.1.31, 1.4.1.18
   L-allysine -> H2O + H+ + 1-piperideine-6-carboxylate  (cytosol)
   Genes: ECL_04254

Genes: WP_003420701.1, WP_003436909.1, WP_009897622.1, ECL_04254

Subsystem: Tropane, piperidine and pyridine alkaloid biosynthesis